Published model iMM1415: ROS Detoxification
Organism: Mus musculus
6 reactions and 4 genes.
The model file names no subsystems; reactions are grouped by the subsystem or pathway that their identifiers have in BiGG, VMH, KEGG or MetaCyc, so a group may be only a fragment of its pathway.

1. Catalase (CATm), EC 1.11.1.21, 1.11.1.6
   2 Hydrogen peroxide → 2 H2O + O2  (mitochondria)
   Genes: Cat

2. Superoxide dismutase (SPODM), EC 1.15.1.1
   2 H+ + 2 Superoxide anion → Hydrogen peroxide + O2  (cytosol)
   Genes: Sod1

3. Superoxide dismutase, extracellular (SPODMe), EC 1.15.1.1
   2 H+ + 2 Superoxide anion → Hydrogen peroxide + O2  (extracellular)
   Genes: Sod3

4. Superoxide dismutase (SPODMm), EC 1.15.1.1
   2 H+ + 2 Superoxide anion → Hydrogen peroxide + O2  (mitochondria)
   Genes: Sod2

5. Superoxide dismutase, nuclear (SPODMn), EC 1.15.1.1
   2 H+ + 2 Superoxide anion → Hydrogen peroxide + O2  (nucleus)
   Genes: Sod1

6. Superoxide dismutase, peroxisome (SPODMx), EC 1.15.1.1
   2 H+ + 2 Superoxide anion → Hydrogen peroxide + O2  (glyoxysome)
   Genes: Sod1

Genes: Cat, Sod1, Sod3, Sod2